Transport, periplasmatic in Escherichia coli P0302293 7 (part 3 of 6)
Subsystem of AGORA2 Escherichia coli P0302293 7, a genome-scale metabolic model of Escherichia coli P0302293 7, version 2.01. It holds 1146 reactions.

- cytosine [periplasm] + proton [periplasm] -> cytosine [cytosol] + proton [cytosol]. cytosine transport in via proton symport, periplasmatic, no gene assigned.
- crotonobetaine [extracellular space] <-> crotonobetaine [periplasm]. crotonobetaine diffusion extracellular to periplasm, no gene assigned.
- crotonobetaine [cytosol] -> crotonobetaine [periplasm]. Crotonobetaine transport, periplasmatic, no gene assigned.
- Cu2+ [extracellular space] <-> Cu2+ [periplasm]. Cu2+ diffusion extracellular to periplasm, no gene assigned.
- ATP [cytosol] + Cu2+ [periplasm] + Water [cytosol] -> ADP [cytosol] + Cu2+ [cytosol] + proton [cytosol] + hydrogenphosphate [cytosol]. Copper transport via ABC system, periplasmatic, no gene assigned.
- ATP [cytosol] + Cu2+ [cytosol] + Water [cytosol] -> ADP [cytosol] + Cu2+ [periplasm] + proton [cytosol] + hydrogenphosphate [cytosol]. Copper export via ATPase, periplasmatic, no gene assigned.
- cerivastatin-M1-glucuronide [extracellular space] <-> cerivastatin-M1-glucuronide [periplasm]. cerivastatin-M1-glucuronide diffusion extracellular to periplasm, no gene assigned.
- cerivastatin-M1-glucuronide [periplasm] + proton [periplasm] -> cerivastatin-M1-glucuronide [cytosol] + proton [cytosol]. Glucuronate transport in via proton symport cerivastatin-M1-glucuronide, periplasmatic, no gene assigned.
- cerivastatin-M23-glucuronide [extracellular space] <-> cerivastatin-M23-glucuronide [periplasm]. cerivastatin-M23-glucuronide diffusion extracellular to periplasm, no gene assigned.
- cerivastatin-M23-glucuronide [periplasm] + proton [periplasm] -> cerivastatin-M23-glucuronide [cytosol] + proton [cytosol]. Glucuronate transport in via proton symport cerivastatin-M23-glucuronide, periplasmatic, no gene assigned.
- Cyanate [extracellular space] <-> Cyanate [periplasm]. Cyanate diffusion extracellular to periplasm, no gene assigned.
- Cyanate [periplasm] + proton [periplasm] -> Cyanate [cytosol] + proton [cytosol]. Cyanate transport via proton symport, periplasmatic, no gene assigned.
- Cytidine [extracellular space] <-> Cytidine [periplasm]. Cytidine diffusion extracellular to periplasm, no gene assigned.
- Cytidine [periplasm] + proton [periplasm] -> Cytidine [cytosol] + proton [cytosol]. cytidine transport in via proton symport, periplasmatic, no gene assigned.
- Cytidine [periplasm] + Sodium [periplasm] -> Cytidine [cytosol] + Sodium [cytosol]. Cytidine Transport in via Sodium Symport, periplasmatic, no gene assigned.
- Clonazepam [extracellular space] <-> Clonazepam [periplasm]. Clonazepam diffusion extracellular to periplasm, no gene assigned.
- Deaminated Amiodarone Glucuronide (M14) [extracellular space] <-> Deaminated Amiodarone Glucuronide (M14) [periplasm]. Deaminated Amiodarone Glucuronide (M14) diffusion extracellular to periplasm, no gene assigned.
- Deaminated Amiodarone Glucuronide (M14) [periplasm] + proton [periplasm] -> Deaminated Amiodarone Glucuronide (M14) [cytosol] + proton [cytosol]. Glucuronate transport in via proton symport Deaminated Amiodarone Glucuronide (M14), periplasmatic, no gene assigned.
- Deaminated Amiodarone (M5) [cytosol] -> Deaminated Amiodarone (M5) [periplasm]. beta-glucuronidase reaction product export Deaminated Amiodarone (M5), periplasmatic, no gene assigned.
- Deaminated Amiodarone (M5) [extracellular space] <-> Deaminated Amiodarone (M5) [periplasm]. Deaminated Amiodarone (M5) diffusion extracellular to periplasm, no gene assigned.
- 2-deoxyadenosine [extracellular space] <-> 2-deoxyadenosine [periplasm]. 2-deoxyadenosine diffusion extracellular to periplasm, no gene assigned.
- 2-deoxyadenosine [periplasm] + proton [periplasm] <-> 2-deoxyadenosine [cytosol] + proton [cytosol]. deoxyadenosine transport in via proton symport reversible, periplasmatic, no gene assigned.
- Diclofenac Acyl Glucuronide [extracellular space] <-> Diclofenac Acyl Glucuronide [periplasm]. Diclofenac Acyl Glucuronide diffusion extracellular to periplasm, no gene assigned.
- Diclofenac Acyl Glucuronide [periplasm] + proton [periplasm] -> Diclofenac Acyl Glucuronide [cytosol] + proton [cytosol]. Glucuronate transport in via proton symport Diclofenac Acyl Glucuronide, periplasmatic, no gene assigned.
- Diclofenac [cytosol] -> Diclofenac [periplasm]. beta-glucuronidase reaction product export Diclofenac, periplasmatic, no gene assigned.
- Diclofenac [extracellular space] <-> Diclofenac [periplasm]. Diclofenac diffusion extracellular to periplasm, no gene assigned.
- Deoxycytidine [extracellular space] <-> Deoxycytidine [periplasm]. Deoxycytidine diffusion extracellular to periplasm, no gene assigned.
- Deoxycytidine [periplasm] + proton [periplasm] <-> Deoxycytidine [cytosol] + proton [cytosol]. deoxycytidine transport in via proton symport reversible, periplasmatic, no gene assigned.
- Di-N-Desethylamiodarone Glucuronide Conjugate (DDEA_Glc) [extracellular space] <-> Di-N-Desethylamiodarone Glucuronide Conjugate (DDEA_Glc) [periplasm]. Di-N-Desethylamiodarone Glucuronide Conjugate (DDEA_Glc)  diffusion extracellular to periplasm, no gene assigned.
- Di-N-Desethylamiodarone Glucuronide Conjugate (DDEA_Glc) [periplasm] + proton [periplasm] -> Di-N-Desethylamiodarone Glucuronide Conjugate (DDEA_Glc) [cytosol] + proton [cytosol]. Glucuronate transport in via proton symport Di-N-Desethylamiodarone Glucuronide Conjugate (DDEA_Glc), periplasmatic, no gene assigned.
- Di-N-Desethylamiodarone (DDEA) [cytosol] -> Di-N-Desethylamiodarone (DDEA) [periplasm]. beta-glucuronidase reaction product export Di-N-Desethylamiodarone (DDEA), periplasmatic, no gene assigned.
- Di-N-Desethylamiodarone (DDEA) [extracellular space] <-> Di-N-Desethylamiodarone (DDEA) [periplasm]. Di-N-Desethylamiodarone (DDEA)  diffusion extracellular to periplasm, no gene assigned.
- Desmethylastemozole Glucuronide [extracellular space] <-> Desmethylastemozole Glucuronide [periplasm]. Desmethylastemozole Glucuronide diffusion extracellular to periplasm, no gene assigned.
- Desmethylastemozole Glucuronide [periplasm] + proton [periplasm] -> Desmethylastemozole Glucuronide [cytosol] + proton [cytosol]. Glucuronate transport in via proton symport Desmethylastemozole Glucuronide, periplasmatic, no gene assigned.
- Desmethylastemizole [cytosol] -> Desmethylastemizole [periplasm]. beta-glucuronidase reaction product export Desmethylastemizole, periplasmatic, no gene assigned.
- Desmethylastemizole [extracellular space] <-> Desmethylastemizole [periplasm]. Desmethylastemizole diffusion extracellular to periplasm, no gene assigned.
- Gemcitabine [extracellular space] <-> Gemcitabine [periplasm]. Gemcitabine diffusion extracellular to periplasm, no gene assigned.
- Gemcitabine + Water + proton -> 2,2-Difluorodeoxyuridine + Ammonium in the periplasm. Cytidine Deaminase (Gemcitabine), periplasmatic, no gene assigned.
- 2,2-Difluorodeoxyuridine [extracellular space] <-> 2,2-Difluorodeoxyuridine [periplasm]. 2,2-Difluorodeoxyuridine diffusion extracellular to periplasm, no gene assigned.
- Deoxyguanosine [extracellular space] <-> Deoxyguanosine [periplasm]. Deoxyguanosine diffusion extracellular to periplasm, no gene assigned.
- Deoxyguanosine [periplasm] + proton [periplasm] -> Deoxyguanosine [cytosol] + proton [cytosol]. deoxyguanosine transport in via proton symport, periplasmatic, no gene assigned.
- 5,6-Dihydro-5-fluorouracil [extracellular space] <-> 5,6-Dihydro-5-fluorouracil [periplasm]. 5,6-Dihydro-5-fluorouracil diffusion extracellular to periplasm, no gene assigned.
- 5,6-Dihydro-5-fluorouracil [periplasm] <-> 5,6-Dihydro-5-fluorouracil [cytosol]. 5,6-Dihydro 5-Fluoro Uracil Transport via Faciliated Diffusion, periplasmatic, no gene assigned.
- 2,3-dihydroxicinnamic acid [extracellular space] <-> 2,3-dihydroxicinnamic acid [periplasm]. 2,3-dihydroxicinnamic acid diffusion extracellular to periplasm, no gene assigned.
- 2,3-dihydroxicinnamic acid [periplasm] + proton [periplasm] <-> 2,3-dihydroxicinnamic acid [cytosol] + proton [cytosol]. 2,3-dihydroxicinnamic acid transport in via proton symport reversible, periplasmatic, no gene assigned.
- 3-(2,3-Dihydroxyphenyl)propanoate [extracellular space] <-> 3-(2,3-Dihydroxyphenyl)propanoate [periplasm]. 3-(2,3-Dihydroxyphenyl)propanoate diffusion extracellular to periplasm, no gene assigned.
- 3-(2,3-Dihydroxyphenyl)propanoate [periplasm] + proton [periplasm] <-> 3-(2,3-Dihydroxyphenyl)propanoate [cytosol] + proton [cytosol]. 3-(2,3-Dihydroxyphenyl)propanoate transport in via proton symport reversible, periplasmatic, no gene assigned.
- Digoxin 16-Glucuronide [extracellular space] <-> Digoxin 16-Glucuronide [periplasm]. Digoxin 16-Glucuronide diffusion extracellular to periplasm, no gene assigned.
- Digoxin 16-Glucuronide [periplasm] + proton [periplasm] -> Digoxin 16-Glucuronide [cytosol] + proton [cytosol]. Glucuronate transport in via proton symport Digoxin 16-Glucuronide, periplasmatic, no gene assigned.
- Digoxin [cytosol] -> Digoxin [periplasm]. beta-glucuronidase reaction product export Digoxin, periplasmatic, no gene assigned.
- Digoxin [extracellular space] <-> Digoxin [periplasm]. Digoxin diffusion extracellular to periplasm, no gene assigned.
- Deoxyinosine [extracellular space] <-> Deoxyinosine [periplasm]. Deoxyinosine diffusion extracellular to periplasm, no gene assigned.
- Deoxyinosine [periplasm] + proton [periplasm] -> Deoxyinosine [cytosol] + proton [cytosol]. deoxyinosine transport in via proton symport, periplasmatic, no gene assigned.
- Deleobuvir Glucuronide [extracellular space] <-> Deleobuvir Glucuronide [periplasm]. Deleobuvir Glucuronide diffusion extracellular to periplasm, no gene assigned.
- Deleobuvir Glucuronide [periplasm] + proton [periplasm] -> Deleobuvir Glucuronide [cytosol] + proton [cytosol]. Glucuronate transport in via proton symport Deleobuvir Glucuronide, periplasmatic, no gene assigned.
- Deleobuvir [cytosol] -> Deleobuvir [periplasm]. beta-glucuronidase reaction product export Deleobuvir, periplasmatic, no gene assigned.
- Deleobuvir [extracellular space] <-> Deleobuvir [periplasm]. Deleobuvir diffusion extracellular to periplasm, no gene assigned.
- Dimethylamine [extracellular space] <-> Dimethylamine [periplasm]. Dimethylamine diffusion extracellular to periplasm, no gene assigned.
- Dimethylamine [periplasm] + proton [periplasm] <-> Dimethylamine [cytosol] + proton [cytosol]. Dimethylamine transport via proton symport, reversible, periplasmatic, no gene assigned.
- Dimethyl sulfoxide [extracellular space] <-> Dimethyl sulfoxide [periplasm]. Dimethyl sulfoxide diffusion extracellular to periplasm, no gene assigned.
- Dimethyl sulfide [extracellular space] <-> Dimethyl sulfide [periplasm]. Dimethyl sulfide diffusion extracellular to periplasm, no gene assigned.
- 5-O-Desmethyl Donepezil [cytosol] -> 5-O-Desmethyl Donepezil [periplasm]. beta-glucuronidase reaction product export 5-O-Desmethyl Donepezil, periplasmatic, no gene assigned.
- 5-O-Desmethyl Donepezil [extracellular space] <-> 5-O-Desmethyl Donepezil [periplasm]. 5-O-Desmethyl Donepezil diffusion extracellular to periplasm, no gene assigned.
- 6-O-Desmethyldonepezil [cytosol] -> 6-O-Desmethyldonepezil [periplasm]. beta-glucuronidase reaction product export 6-O-Desmethyldonepezil, periplasmatic, no gene assigned.
- 6-O-Desmethyldonepezil [extracellular space] <-> 6-O-Desmethyldonepezil [periplasm]. 6-O-Desmethyldonepezil diffusion extracellular to periplasm, no gene assigned.
- Donepezil Metabolite M11 [extracellular space] <-> Donepezil Metabolite M11 [periplasm]. Donepezil Metabolite M11 diffusion extracellular to periplasm, no gene assigned.
- Donepezil Metabolite M11 [periplasm] + proton [periplasm] -> Donepezil Metabolite M11 [cytosol] + proton [cytosol]. Glucuronate transport in via proton symport Donepezil Metabolite M11, periplasmatic, no gene assigned.
- Donepezil Metabolite M12 [extracellular space] <-> Donepezil Metabolite M12 [periplasm]. Donepezil Metabolite M12 diffusion extracellular to periplasm, no gene assigned.
- Donepezil Metabolite M12 [periplasm] + proton [periplasm] -> Donepezil Metabolite M12 [cytosol] + proton [cytosol]. Glucuronate transport in via proton symport Donepezil Metabolite M12, periplasmatic, no gene assigned.
- Donepezil Metabolite M13 [extracellular space] <-> Donepezil Metabolite M13 [periplasm]. Donepezil Metabolite M13 diffusion extracellular to periplasm, no gene assigned.
- Donepezil Metabolite M13 [periplasm] + proton [periplasm] -> Donepezil Metabolite M13 [cytosol] + proton [cytosol]. Glucuronate transport in via proton symport Donepezil Metabolite M13, periplasmatic, no gene assigned.
- Donepezil Metabolite M14 [extracellular space] <-> Donepezil Metabolite M14 [periplasm]. Donepezil Metabolite M14 diffusion extracellular to periplasm, no gene assigned.
- Donepezil Metabolite M14 [periplasm] + proton [periplasm] -> Donepezil Metabolite M14 [cytosol] + proton [cytosol]. Glucuronate transport in via proton symport Donepezil Metabolite M14, periplasmatic, no gene assigned.
- Donepezil Metabolite M9 [cytosol] -> Donepezil Metabolite M9 [periplasm]. beta-glucuronidase reaction product export Donepezil Metabolite M9, periplasmatic, no gene assigned.
- Donepezil Metabolite M9 [extracellular space] <-> Donepezil Metabolite M9 [periplasm]. Donepezil Metabolite M9 diffusion extracellular to periplasm, no gene assigned.
- Etravarine Dihydroxylated Glucuronide [extracellular space] <-> Etravarine Dihydroxylated Glucuronide [periplasm]. Etravarine Dihydroxylated Glucuronide diffusion extracellular to periplasm, no gene assigned.
- Etravarine Dihydroxylated Glucuronide [periplasm] + proton [periplasm] -> Etravarine Dihydroxylated Glucuronide [cytosol] + proton [cytosol]. Glucuronate transport in via proton symport Etravarine Dihydroxylated Glucuronide, periplasmatic, no gene assigned.
- Etravarine Dihydroxylated (M4, M5, M6) [cytosol] -> Etravarine Dihydroxylated (M4, M5, M6) [periplasm]. beta-glucuronidase reaction product export Etravarine Dihydroxylated (M4  M5  M6), periplasmatic, no gene assigned.
- Etravarine Dihydroxylated (M4, M5, M6) [extracellular space] <-> Etravarine Dihydroxylated (M4, M5, M6) [periplasm]. Etravarine Dihydroxylated (M4, M5, M6) diffusion extracellular to periplasm, no gene assigned.
- Dihydroxyvoriconazole Glucuronide [extracellular space] <-> Dihydroxyvoriconazole Glucuronide [periplasm]. Dihydroxyvoriconazole Glucuronide diffusion extracellular to periplasm, no gene assigned.
- Dihydroxyvoriconazole Glucuronide [periplasm] + proton [periplasm] -> Dihydroxyvoriconazole Glucuronide [cytosol] + proton [cytosol]. Glucuronate transport in via proton symport Dihydroxyvoriconazole Glucuronide, periplasmatic, no gene assigned.
- Dihydroxyvoriconazole [cytosol] -> Dihydroxyvoriconazole [periplasm]. beta-glucuronidase reaction product export Dihydroxyvoriconazole, periplasmatic, no gene assigned.
- Dihydroxyvoriconazole [extracellular space] <-> Dihydroxyvoriconazole [periplasm]. Dihydroxyvoriconazole diffusion extracellular to periplasm, no gene assigned.
- 2-deoxy-D-ribose [extracellular space] <-> 2-deoxy-D-ribose [periplasm]. 2-deoxy-D-ribose diffusion extracellular to periplasm, no gene assigned.
- ATP [cytosol] + 2-deoxy-D-ribose [periplasm] + Water [cytosol] -> ADP [cytosol] + 2-deoxy-D-ribose [cytosol] + proton [cytosol] + hydrogenphosphate [cytosol]. Deoxyribose transport via ABC system, periplasmatic, no gene assigned.
- Deoxyuridine [extracellular space] <-> Deoxyuridine [periplasm]. Deoxyuridine diffusion extracellular to periplasm, no gene assigned.
- Deoxyuridine [periplasm] + proton [periplasm] -> Deoxyuridine [cytosol] + proton [cytosol]. deoxyuridine transport in via proton symport, periplasmatic, no gene assigned.
- Dextrorphan O-Glucuronide [extracellular space] <-> Dextrorphan O-Glucuronide [periplasm]. Dextrorphan O-Glucuronide diffusion extracellular to periplasm, no gene assigned.
- Dextrorphan O-Glucuronide [periplasm] + proton [periplasm] -> Dextrorphan O-Glucuronide [cytosol] + proton [cytosol]. Glucuronate transport in via proton symport Dextrorphan O-Glucuronide, periplasmatic, no gene assigned.
- Dextrorphan [cytosol] -> Dextrorphan [periplasm]. beta-glucuronidase reaction product export Dextrorphan, periplasmatic, no gene assigned.
- Dextrorphan [extracellular space] <-> Dextrorphan [periplasm]. Dextrorphan diffusion extracellular to periplasm, no gene assigned.
- Efavirenz Glucuronide [extracellular space] <-> Efavirenz Glucuronide [periplasm]. Efavirenz Glucuronide diffusion extracellular to periplasm, no gene assigned.
- Efavirenz Glucuronide [periplasm] + proton [periplasm] -> Efavirenz Glucuronide [cytosol] + proton [cytosol]. Glucuronate transport in via proton symport Efavirenz Glucuronide, periplasmatic, no gene assigned.
- Efavirenz [cytosol] -> Efavirenz [periplasm]. beta-glucuronidase reaction product export Efavirenz, periplasmatic, no gene assigned.
- Efavirenz [extracellular space] <-> Efavirenz [periplasm]. Efavirenz diffusion extracellular to periplasm, no gene assigned.
- Eltrombopag Glucuronide (M2) [extracellular space] <-> Eltrombopag Glucuronide (M2) [periplasm]. Eltrombopag Glucuronide (M2) diffusion extracellular to periplasm, no gene assigned.
- Eltrombopag Glucuronide (M2) [periplasm] + proton [periplasm] -> Eltrombopag Glucuronide (M2) [cytosol] + proton [cytosol]. Glucuronate transport in via proton symport Eltrombopag Glucuronide (M2), periplasmatic, no gene assigned.
- Eltrombopag M3 (Glucuronide Conjugate) [extracellular space] <-> Eltrombopag M3 (Glucuronide Conjugate) [periplasm]. Eltrombopag M3 (Glucuronide Conjugate) diffusion extracellular to periplasm, no gene assigned.
- Eltrombopag M3 (Glucuronide Conjugate) [periplasm] + proton [periplasm] -> Eltrombopag M3 (Glucuronide Conjugate) [cytosol] + proton [cytosol]. Glucuronate transport in via proton symport Eltrombopag M3 (Glucuronide Conjugate), periplasmatic, no gene assigned.
- Eltrombopag M4 (Glucuronide Conjugate) [extracellular space] <-> Eltrombopag M4 (Glucuronide Conjugate) [periplasm]. Eltrombopag M4 (Glucuronide Conjugate) diffusion extracellular to periplasm, no gene assigned.
- Eltrombopag M4 (Glucuronide Conjugate) [periplasm] + proton [periplasm] -> Eltrombopag M4 (Glucuronide Conjugate) [cytosol] + proton [cytosol]. Glucuronate transport in via proton symport Eltrombopag M4 (Glucuronide Conjugate), periplasmatic, no gene assigned.
- Eltrombopag [cytosol] -> Eltrombopag [periplasm]. beta-glucuronidase reaction product export Eltrombopag, periplasmatic, no gene assigned.
- Eltrombopag [extracellular space] <-> Eltrombopag [periplasm]. Eltrombopag diffusion extracellular to periplasm, no gene assigned.
- 17beta-estradiol 3-glucosiduronic acid [extracellular space] <-> 17beta-estradiol 3-glucosiduronic acid [periplasm]. 17beta-estradiol 3-glucosiduronic acid diffusion extracellular to periplasm, no gene assigned.
- 17beta-estradiol 3-glucosiduronic acid [periplasm] + proton [periplasm] -> 17beta-estradiol 3-glucosiduronic acid [cytosol] + proton [cytosol]. Glucuronate transport in via proton symport estradiol-17-glucuronide, periplasmatic, no gene assigned.
- Estradiol c [cytosol] -> Estradiol c [periplasm]. beta-glucuronidase reaction product export estradiol, periplasmatic, no gene assigned.
- Estradiol c [extracellular space] <-> Estradiol c [periplasm]. estradiol diffusion extracellular to periplasm, no gene assigned.
- 16-Glucuronide-estriol [extracellular space] <-> 16-Glucuronide-estriol [periplasm]. 16-Glucuronide-estriol diffusion extracellular to periplasm, no gene assigned.
- 16-Glucuronide-estriol [periplasm] + proton [periplasm] -> 16-Glucuronide-estriol [cytosol] + proton [cytosol]. Glucuronate transport in via proton symport estriol-16-glucuronide, periplasmatic, no gene assigned.
- Estriol c [cytosol] -> Estriol c [periplasm]. beta-glucuronidase reaction product export estriol, periplasmatic, no gene assigned.
- Estriol c [extracellular space] <-> Estriol c [periplasm]. estriol diffusion extracellular to periplasm, no gene assigned.
- estrone 3-glucosiduronic acid [extracellular space] <-> estrone 3-glucosiduronic acid [periplasm]. estrone 3-glucosiduronic acid diffusion extracellular to periplasm, no gene assigned.
- estrone 3-glucosiduronic acid [periplasm] + proton [periplasm] -> estrone 3-glucosiduronic acid [cytosol] + proton [cytosol]. Glucuronate transport in via proton symport Estrone-3-glucuronide, periplasmatic, no gene assigned.
- Estrone cytosol [extracellular space] <-> Estrone cytosol [periplasm]. estrone diffusion extracellular to periplasm, no gene assigned.
- Estrone cytosol [cytosol] -> Estrone cytosol [periplasm]. beta-glucuronidase reaction product export estrone, periplasmatic, no gene assigned.
- Ethanolamine [extracellular space] <-> Ethanolamine [periplasm]. etha[c] diffusion extracellular to periplasm, no gene assigned.
- Ethanolamine [periplasm] + proton [periplasm] -> Ethanolamine [cytosol] + proton [cytosol]. Ethanolamine transport in via proton symport, periplasmatic, no gene assigned.
- ethanesulfonate [extracellular space] <-> ethanesulfonate [periplasm]. ethanesulfonate diffusion extracellular to periplasm, no gene assigned.
- ATP [cytosol] + ethanesulfonate [periplasm] + Water [cytosol] -> ADP [cytosol] + ethanesulfonate [cytosol] + proton [cytosol] + hydrogenphosphate [cytosol]. ethanesulfonate transport via ABC system, periplasmatic, no gene assigned.
- Ethanol [extracellular space] <-> Ethanol [periplasm]. ethanol diffusion extracellular to periplasm, no gene assigned.
- Ethanol [periplasm] + proton [periplasm] <-> Ethanol [cytosol] + proton [cytosol]. ethanol reversible transport via proton symport, periplasmatic, no gene assigned.
- Ezetimibe Glucuronide [extracellular space] <-> Ezetimibe Glucuronide [periplasm]. Ezetimibe Glucuronide diffusion extracellular to periplasm, no gene assigned.
- Ezetimibe Glucuronide [periplasm] + proton [periplasm] -> Ezetimibe Glucuronide [cytosol] + proton [cytosol]. Glucuronate transport in via proton symport Ezetimibe Glucuronide, periplasmatic, no gene assigned.
- Ezetimibe [cytosol] -> Ezetimibe [periplasm]. beta-glucuronidase reaction product export Ezetimibe, periplasmatic, no gene assigned.
- Ezetimibe [extracellular space] <-> Ezetimibe [periplasm]. Ezetimibe diffusion extracellular to periplasm, no gene assigned.
- formaldehyde [extracellular space] <-> formaldehyde [periplasm]. formaldehyde diffusion extracellular to periplasm, no gene assigned.
- formaldehyde [periplasm] <-> formaldehyde [cytosol]. Free Diffusion, periplasmatic, no gene assigned.
- 5-Fluorocytosine [extracellular space] <-> 5-Fluorocytosine [periplasm]. 5-Fluorocytosine diffusion extracellular to periplasm, no gene assigned.
- 5-Fluorocytosine [periplasm] <-> 5-Fluorocytosine [cytosol]. 5-fluorocytosine transport via Faciliated Diffusion, periplasmatic, no gene assigned.
- Fe2+ [extracellular space] <-> Fe2+ [periplasm]. Fe2+ diffusion extracellular to periplasm, no gene assigned.
- ATP [cytosol] + Fe2+ [periplasm] + Water [cytosol] -> ADP [cytosol] + Fe2+ [cytosol] + proton [cytosol] + hydrogenphosphate [cytosol]. iron (II) transport via ABC system, periplasmatic, no gene assigned.
- Fe3+ [extracellular space] <-> Fe3+ [periplasm]. Fe3+ diffusion extracellular to periplasm, no gene assigned.
- ATP [cytosol] + Fe3+ [periplasm] + Water [cytosol] -> ADP [cytosol] + Fe3+ [cytosol] + proton [cytosol] + hydrogenphosphate [cytosol]. iron (III) transport via ABC system, periplasmatic (EC 3.6.3.30), no gene assigned.
- Fe3+ [periplasm] -> Fe3+ [cytosol]. iron III transport, periplasmatic, no gene assigned.
- Ferrichrome [extracellular space] <-> Ferrichrome [periplasm]. Ferrichrome diffusion extracellular to periplasm, no gene assigned.
- ATP [cytosol] + Ferrichrome [periplasm] + Water [cytosol] -> ADP [cytosol] + Ferrichrome [cytosol] + proton [cytosol] + hydrogenphosphate [cytosol]. Ferrichrome transport via ABC module, periplasmatic (EC 3.6.3.34), no gene assigned.
- Folate [cytosol] -> Folate [periplasm]. Folate secretion, periplasmatic, no gene assigned.
- Folate [extracellular space] <-> Folate [periplasm]. Folate diffusion extracellular to periplasm, no gene assigned.
- Formate [extracellular space] <-> Formate [periplasm]. Formate diffusion extracellular to periplasm, no gene assigned.
- Formate [periplasm] + proton [periplasm] <-> Formate [cytosol] + proton [cytosol]. formate transport in via proton symport, periplasmatic, no gene assigned.
- D-Fructuronate [extracellular space] <-> D-Fructuronate [periplasm]. D-Fructuronate diffusion extracellular to periplasm, no gene assigned.
- D-Fructuronate [periplasm] + proton [periplasm] <-> D-Fructuronate [cytosol] + proton [cytosol]. D-fructuronate transport via proton symport, reversible, periplasmatic, no gene assigned.
- D-Fructose [extracellular space] <-> D-Fructose [periplasm]. D-Fructose diffusion extracellular to periplasm, no gene assigned.
- D-Fructose [periplasm] + Phosphoenolpyruvate [cytosol] -> D-Fructose 1-phosphate [cytosol] + Pyruvate [cytosol]. D-fructose transport via PEP:Pyr PTS, periplasmatic, no gene assigned.
- L-Fucose 1-phosphate [extracellular space] <-> L-Fucose 1-phosphate [periplasm]. L-Fucose 1-phosphate diffusion extracellular to periplasm, no gene assigned.
- L-Fucose 1-phosphate [periplasm] + 2 hydrogenphosphate [cytosol] <-> L-Fucose 1-phosphate [cytosol] + 2 hydrogenphosphate [periplasm]. Fucose 1-phosphate transport via phosphate antiport, periplasmatic, no gene assigned.
- Fumarate [extracellular space] <-> Fumarate [periplasm]. Fumarate diffusion extracellular to periplasm, no gene assigned.
- Fumarate [periplasm] + 2 proton [periplasm] -> Fumarate [cytosol] + 2 proton [cytosol]. Fumarate transport via proton symport (2 H), periplasmatic, no gene assigned.
- Fumarate [cytosol] <-> Fumarate [periplasm]. Fumarate transport via diffusion, periplasmatic, no gene assigned.
- Fumarate [periplasm] + proton [periplasm] -> Fumarate [cytosol] + proton [cytosol]. fumarate irreversible transport via symport, periplasmatic, no gene assigned.
- fluvstatin-glucuronide [extracellular space] <-> fluvstatin-glucuronide [periplasm]. fluvstatin-glucuronide diffusion extracellular to periplasm, no gene assigned.
- fluvstatin-glucuronide [periplasm] + proton [periplasm] -> fluvstatin-glucuronide [cytosol] + proton [cytosol]. Glucuronate transport in via proton symport fluvstatin-glucuronide, periplasmatic, no gene assigned.
- des-isopropyl-dihydro-fluvastatin-tetranor-glucuronide [extracellular space] <-> des-isopropyl-dihydro-fluvastatin-tetranor-glucuronide [periplasm]. des-isopropyl-dihydro-fluvastatin-tetranor-glucuronide diffusion extracellular to periplasm, no gene assigned.
- des-isopropyl-dihydro-fluvastatin-tetranor-glucuronide [periplasm] + proton [periplasm] -> des-isopropyl-dihydro-fluvastatin-tetranor-glucuronide [cytosol] + proton [cytosol]. Glucuronate transport in via proton symport des-isopropyl-dihydro-fluvastatin-tetranor-glucuronide, periplasmatic, no gene assigned.
- des-isopropyl-dihydro-fluvastatin-tetranor [cytosol] -> des-isopropyl-dihydro-fluvastatin-tetranor [periplasm]. beta-glucuronidase reaction product export des-isopropyl-dihydro-fluvastatin-tetranor, periplasmatic, no gene assigned.
- des-isopropyl-dihydro-fluvastatin-tetranor [extracellular space] <-> des-isopropyl-dihydro-fluvastatin-tetranor [periplasm]. des-isopropyl-dihydro-fluvastatin-tetranor diffusion extracellular to periplasm, no gene assigned.
- fluvastatin [cytosol] -> fluvastatin [periplasm]. beta-glucuronidase reaction product export fluvastatin, periplasmatic, no gene assigned.
- fluvastatin [extracellular space] <-> fluvastatin [periplasm]. fluvastatin diffusion extracellular to periplasm, no gene assigned.
- D-Glucose 6-phosphate [extracellular space] <-> D-Glucose 6-phosphate [periplasm]. D-Glucose 6-phosphate diffusion extracellular to periplasm, no gene assigned.
- D-Glucose 6-phosphate [periplasm] + 2 hydrogenphosphate [cytosol] -> D-Glucose 6-phosphate [cytosol] + 2 hydrogenphosphate [periplasm]. Glucose-6-phosphate transport via phosphate antiport, periplasmatic, no gene assigned.
- D-Galactonate [extracellular space] <-> D-Galactonate [periplasm]. D-Galactonate diffusion extracellular to periplasm, no gene assigned.
- D-Galactonate [periplasm] + proton [periplasm] <-> D-Galactonate [cytosol] + proton [cytosol]. D-galactonate transport via proton symport, reversible, periplasmatic, no gene assigned.
- D-Galactarate [extracellular space] <-> D-Galactarate [periplasm]. D-Galactarate diffusion extracellular to periplasm, no gene assigned.
- D-Galactarate [periplasm] + proton [periplasm] <-> D-Galactarate [cytosol] + proton [cytosol]. galactarate transport in via proton symport, periplasmatic, no gene assigned.
- galactitol [extracellular space] <-> galactitol [periplasm]. galactitol diffusion extracellular to periplasm, no gene assigned.
- galactitol [periplasm] + Phosphoenolpyruvate [cytosol] -> Galactitol 1-phosphate [cytosol] + Pyruvate [cytosol]. Galactitol transport via PEP:Pyr PTS, periplasmatic, no gene assigned.
- D-Galacturonate [cytosol] + proton [cytosol] <-> D-Galacturonate [periplasm] + proton [periplasm]. galacturonate transport in via proton symport, periplasmatic, no gene assigned.
- D-Galacturonate [extracellular space] <-> D-Galacturonate [periplasm]. D-Galacturonate diffusion extracellular to periplasm, no gene assigned.
- D-Galactose [extracellular space] <-> D-Galactose [periplasm]. D-Galactose diffusion extracellular to periplasm, no gene assigned.
- ATP [cytosol] + D-Galactose [periplasm] + Water [cytosol] -> ADP [cytosol] + D-Galactose [cytosol] + proton [cytosol] + hydrogenphosphate [cytosol]. D-galactose transport via ABC system, periplasmatic (EC 3.6.3.17), no gene assigned.
- D-Galactose [periplasm] <-> D-Galactose [cytosol]. Galactose Transport (Uniport), periplasmatic, no gene assigned.
- D-Galactose [periplasm] + 2 proton [periplasm] -> D-Galactose [cytosol] + 2 proton [cytosol]. D-Galactose Transport via Proton Symport, periplasmatic, no gene assigned.
- D-Glucosamine [extracellular space] <-> D-Glucosamine [periplasm]. D-Glucosamine diffusion extracellular to periplasm, no gene assigned.
- D-Glucosamine [periplasm] + Phosphoenolpyruvate [cytosol] -> D-Glucosamine 6-phosphate [cytosol] + Pyruvate [cytosol]. D-glucosamine transport via PEP:Pyr PTS, periplasmatic, no gene assigned.
- gamma-butyrobetaine [cytosol] -> gamma-butyrobetaine [periplasm]. gamma-butyrobetaine transport, periplasmatic, no gene assigned.
- glucuronide-conjugate of 3-methoxy-acetaminophen [extracellular space] <-> glucuronide-conjugate of 3-methoxy-acetaminophen [periplasm]. glucuronide-conjugate of 3-methoxy-acetaminophen diffusion extracellular to periplasm, no gene assigned.
- glucuronide-conjugate of 3-methoxy-acetaminophen [periplasm] + proton [periplasm] -> glucuronide-conjugate of 3-methoxy-acetaminophen [cytosol] + proton [cytosol]. Glucuronate transport in via proton symport glucuronide-conjugate of 3-methoxy-acetaminophen, periplasmatic, no gene assigned.
- D-gluconate [extracellular space] <-> D-gluconate [periplasm]. D-gluconate diffusion extracellular to periplasm, no gene assigned.
- D-gluconate [periplasm] + proton [periplasm] <-> D-gluconate [cytosol] + proton [cytosol]. D-gluconate transport via proton symport, reversible, periplasmatic, no gene assigned.
- D-glucarate(2-) [extracellular space] <-> D-glucarate(2-) [periplasm]. D-glucarate(2-) diffusion extracellular to periplasm, no gene assigned.
- D-glucarate(2-) [periplasm] + proton [periplasm] <-> D-glucarate(2-) [cytosol] + proton [cytosol]. glucarate transport in via proton symport, periplasmatic, no gene assigned.
- D-glucuronate [extracellular space] <-> D-glucuronate [periplasm]. D-glucuronate diffusion extracellular to periplasm, no gene assigned.
- D-glucuronate [periplasm] + proton [periplasm] <-> D-glucuronate [cytosol] + proton [cytosol]. glucuronate transport in via proton symport, periplasmatic, no gene assigned.
- D-glucose [extracellular space] <-> D-glucose [periplasm]. D-glucose diffusion extracellular to periplasm, no gene assigned.
- ATP [cytosol] + D-glucose [periplasm] + Water [cytosol] -> ADP [cytosol] + D-glucose [cytosol] + proton [cytosol] + hydrogenphosphate [cytosol]. D-glucose transport via ABC system, periplasmatic (EC 3.6.3.17), no gene assigned.
- D-glucose [periplasm] + Phosphoenolpyruvate [cytosol] -> D-Glucose 6-phosphate [cytosol] + Pyruvate [cytosol]. D-glucose transport via PEP:Pyr PTS, periplasmatic, no gene assigned.
- L-glutamine [extracellular space] <-> L-glutamine [periplasm]. L-glutamine diffusion extracellular to periplasm, no gene assigned.
- ATP [cytosol] + L-glutamine [periplasm] + Water [cytosol] -> ADP [cytosol] + L-glutamine [cytosol] + proton [cytosol] + hydrogenphosphate [cytosol]. L-glutamine transport via ABC system, periplasmatic (EC 3.6.3.21), no gene assigned.
- L-glutamine [periplasm] + proton [periplasm] <-> L-glutamine [cytosol] + proton [cytosol]. L-glutamine reversible transport via proton symport, periplasmatic, no gene assigned.
- Galantamine Glucuronide [extracellular space] <-> Galantamine Glucuronide [periplasm]. Galantamine Glucuronide diffusion extracellular to periplasm, no gene assigned.
- Galantamine Glucuronide [periplasm] + proton [periplasm] -> Galantamine Glucuronide [cytosol] + proton [cytosol]. Glucuronate transport in via proton symport Galantamine Glucuronide, periplasmatic, no gene assigned.
- Galantamine [cytosol] -> Galantamine [periplasm]. beta-glucuronidase reaction product export Galantamine, periplasmatic, no gene assigned.
- Galantamine [extracellular space] <-> Galantamine [periplasm]. Galantamine diffusion extracellular to periplasm, no gene assigned.
- L-glutamate [extracellular space] <-> L-glutamate [periplasm]. L-glutamate diffusion extracellular to periplasm, no gene assigned.
- ATP [cytosol] + L-glutamate [periplasm] + Water [cytosol] -> ADP [cytosol] + L-glutamate [cytosol] + proton [cytosol] + hydrogenphosphate [cytosol]. L-glutamate transport via ABC system, periplasmatic (EC 3.6.3.21), no gene assigned.
- L-glutamate [periplasm] + proton [periplasm] -> L-glutamate [cytosol] + proton [cytosol]. L-glutamate transport in via proton symport, periplasmatic, no gene assigned.
- L-glutamate [periplasm] + Sodium [periplasm] -> L-glutamate [cytosol] + Sodium [cytosol]. Major Facilitator (Mfs) Tcdb:2.A.18.6.3, periplasmatic, no gene assigned.